One subsystem of Listeria_monocytogenes_J0161_FSL_R2_499 (opencobra/cobratoolbox), a genome-scale metabolic model of Listeria monocytogenes J0161: 11 reactions and 20 genes.

reaction | equation | compartment | EC | gene rule | PMID
UDP-N-acetylglucosamine diphosphorylase | H+ + UTP + N-Acetyl-D-glucosamine 1-phosphate → Diphosphate + UDP-N-acetyl-alpha-D-glucosamine(2-) | cytosol | 2.7.7.23 | 393130.11.peg.207 | -
UDP-N-acetylglucosamine 2-epimerase | UDP-N-acetyl-alpha-D-glucosamine(2-) ⇌ UDP-N-acetyl-D-mannosamine | cytosol | 5.1.3.14 | 393130.11.peg.2600 | -
beta-1,4-N-acetylmannosaminyltransferase | Undecaprenyl diphospho N-acetyl-glucosamine + UDP-N-acetyl-D-mannosamine ⇌ H+ + UDP + N-Acetyl-beta-D-mannosaminyl-1,4-N-acetyl-D- glucosaminyldiphosphoundecaprenol | cytosol | - | 393130.11.peg.2584 | -
UDP-N-acetyl-D-glucosamine 2-epimerase (Hydrolysis) | H2O + UDP-N-acetyl-alpha-D-glucosamine(2-) ⇌ H+ + UDP + N-acetyl-D-mannosamine | cytosol | 3.2.1.183, 5.1.3.14, 5.1.3.7 | 393130.11.peg.2600 | -
N-acetyl-D-mannosamine kinase | ATP + N-acetyl-D-mannosamine → H+ + ADP + N-acetyl-D-mannosamine 6-phosphate(2-) | cytosol | 2.7.1.60 | 393130.11.peg.2898 or 393130.11.peg.2927 | -
N-acetylmannosamine 6-phosphate epimerase | N-acetyl-D-mannosamine 6-phosphate(2-) ⇌ N-acetyl-D-glucosamine 6-phosphate(2-) | cytosol | 5.1.3.9 | 393130.11.peg.2932 or 393130.11.peg.355 | -
N-acetylglucosamine-6-phosphate deacetylase | H2O + N-acetyl-D-glucosamine 6-phosphate(2-) → acetate + D-Glucosamine 6-phosphate | cytosol | 3.5.1.25 | 393130.11.peg.1007 or 393130.11.peg.2161 | -
glucosamine-6-phosphate deaminase | H2O + D-Glucosamine 6-phosphate → Ammonium + D-Fructose 6-phosphate | cytosol | 3.5.99.6 | 393130.11.peg.928 or 393130.11.peg.1008 or 393130.11.peg.2419 or 393130.11.peg.2852 | -
glutamine-fructose-6-phosphate transaminase | L-glutamine + D-Fructose 6-phosphate → L-glutamate(1-) + D-Glucosamine 6-phosphate | cytosol | 2.6.1.16 | 393130.11.peg.2049 or 393130.11.peg.2048 or 393130.11.peg.43 or 393130.11.peg.775 | -
UDP-N-acetylglucosamine 4-epimerase | UDP-N-acetyl-alpha-D-glucosamine(2-) ⇌ UDP-N-acetyl-D-galactosamine(2-) | cytosol | 5.1.3.2, 5.1.3.7 | 393130.11.peg.2540 | -
UDP-N-acetylglucosamine 1-carboxyvinyltransferase (EC 2.5.1.7) | UDP-N-acetyl-alpha-D-glucosamine(2-) + Phosphoenolpyruvate ⇌ phosphate + UDP-N-acetyl-3-O-(1-carboxyvinyl)-D-glucosamine | cytosol | 2.5.1.7 | 393130.11.peg.2616 or 393130.11.peg.2589 | -

Genes: 393130.11.peg.1007, 393130.11.peg.2161, 393130.11.peg.2932, 393130.11.peg.355, 393130.11.peg.2898, 393130.11.peg.2927, 393130.11.peg.928, 393130.11.peg.1008, 393130.11.peg.2419, 393130.11.peg.2852, 393130.11.peg.2049, 393130.11.peg.2048, 393130.11.peg.43, 393130.11.peg.775, 393130.11.peg.2584, 393130.11.peg.2600, 393130.11.peg.2540, 393130.11.peg.2616, 393130.11.peg.2589, 393130.11.peg.207

Subsystem: Aminosugar metabolism